One subsystem of Generated by homology with MetaCyc database (JunGeng/Microbiota-D3), a genome-scale metabolic model of Veillonella sp. oral taxon 158 str. F0412: 6 reactions and 6 genes.

1. 4-hydroxy-tetrahydrodipicolinate synthase, EC 4.3.3.7
   L-aspartate 4-semialdehyde + pyruvate → (2S,4S)-4-hydroxy-2,3,4,5-tetrahydrodipicolinate + H+ + H2O  (system)
   Genes: WP_009352565.1
   Evidence: PMID 20503968
   KEGG R10147, R02292

2. 4-hydroxy-tetrahydrodipicolinate reductase, EC 1.17.1.8
   (2S,4S)-4-hydroxy-2,3,4,5-tetrahydrodipicolinate + NADH-P-OR-NOP + H+ → (S)-2,3,4,5-tetrahydrodipicolinate + NAD(P)+ + H2O  (system)
   Genes: WP_009352616.1
   Evidence: PMID 4378965
   Rhea 35333; KEGG R04199, R04198

3. diaminopimelate epimerase, EC 5.1.1.7
   L,L-diaminopimelate ⇌ meso-diaminopimelate  (system)
   Genes: WP_009352415.1
   Rhea 15396; KEGG R02735

4. diaminopimelate decarboxylase, EC 4.1.1.20
   meso-diaminopimelate + H+ → CO2 + L-lysine  (system)
   Genes: WP_009351362.1
   Rhea 15102; KEGG R00451

5. aspartate kinase;aspartokinase, EC 2.7.2.4
   ATP + L-aspartate → ADP + L-aspartyl-4-phosphate  (system)
   Genes: WP_009351703.1
   Rhea 23779; KEGG R00480

6. aspartate semialdehyde dehydrogenase;aspartate-beta-semialdehyde dehydrogenase;aspartate-semialdehyde dehydrogenase, EC 1.2.1.11
   L-aspartate 4-semialdehyde + NADP+ + phosphate ⇌ L-aspartyl-4-phosphate + NADPH + H+  (system)
   Genes: WP_009352605.1
   Rhea 24287; KEGG R02291

Subsystem: L-lysine biosynthesis II